Metabolic pathways - Methylophilus sp. TWE2 (part 3 of 6)
KEGG pathway meu01100
Organism: Methylophilus sp. TWE2 (Prokaryotes > Bacteria > Betaproteobacteria > Methylophilus)
Genes are placed on KEGG's reference pathway by orthology. The organism may not use every step.

C1-unit interconversion, prokaryotes (module M00140, complete in this genome):
2) 5,10-Methylenetetrahydrofolate <=> 5,10-Methenyltetrahydrofolate. 5,10-Methylenetetrahydrofolate + NADP+ <=> 5,10-Methenyltetrahydrofolate + NADPH (R01220, EC 1.5.1.5). Catalysed by methylenetetrahydrofolate dehydrogenase (NADP+) / methenyltetrahydrofolate cyclohydrolase: ACJ67_00960.
3) 5,10-Methenyltetrahydrofolate <=> 10-Formyltetrahydrofolate. 5,10-Methenyltetrahydrofolate + H2O <=> 10-Formyltetrahydrofolate + H+ (R01655, EC 3.5.4.9). Catalysed by methylenetetrahydrofolate dehydrogenase (NADP+) / methenyltetrahydrofolate cyclohydrolase: ACJ67_00960.
4) 10-Formyltetrahydrofolate <=> Tetrahydrofolate. Tetrahydrofolate + Formate + ATP <=> ADP + Orthophosphate + 10-Formyltetrahydrofolate (R00943, EC 6.3.4.3). Catalysed by formate--tetrahydrofolate ligase: ACJ67_05955.

Entner-Doudoroff pathway, glucose-6P => glyceraldehyde-3P + pyruvate (module M00008, complete in this genome):
1) beta-D-Glucose 6-phosphate <=> D-Glucono-1,5-lactone 6-phosphate. Reaction R02736 (ACJ67_06160), as in step 1 of module M00004.
2) D-Glucono-1,5-lactone 6-phosphate <=> 6-Phospho-D-gluconate. Reaction R02035 (ACJ67_06170), as in step 2 of module M00004.
3) 6-Phospho-D-gluconate <=> 2-Dehydro-3-deoxy-6-phospho-D-gluconate. 6-Phospho-D-gluconate <=> 2-Dehydro-3-deoxy-6-phospho-D-gluconate + H2O (R02036, EC 4.2.1.12). Catalysed by phosphogluconate dehydratase: ACJ67_10005.
4) 2-Dehydro-3-deoxy-6-phospho-D-gluconate <=> D-Glyceraldehyde 3-phosphate + Pyruvate (R05605, EC 4.1.2.14). Catalysed by 2-dehydro-3-deoxyphosphogluconate aldolase / (4S)-4-hydroxy-2-oxoglutarate aldolase: ACJ67_10000.

Leucine biosynthesis, 2-oxoisovalerate => 2-oxoisocaproate (module M00432, complete in this genome):
1) 3-Methyl-2-oxobutanoic acid + Acetyl-CoA <=> alpha-Isopropylmalate. alpha-Isopropylmalate + CoA <=> Acetyl-CoA + 3-Methyl-2-oxobutanoic acid + H2O (R01213, EC 2.3.3.13). Catalysed by 2-isopropylmalate synthase: ACJ67_03360, ACJ67_08350, ACJ67_09265.
2) alpha-Isopropylmalate => (2R,3S)-3-Isopropylmalate. alpha-Isopropylmalate <=> 2-Isopropylmaleate + H2O (R03968, EC 4.2.1.33). Catalysed by 3-isopropylmalate/(R)-2-methylmalate dehydratase large subunit: ACJ67_08340; 3-isopropylmalate/(R)-2-methylmalate dehydratase small subunit: ACJ67_08335. Then: (2R,3S)-3-Isopropylmalate <=> 2-Isopropylmaleate + H2O (R04001, EC 4.2.1.33). Catalysed by 3-isopropylmalate/(R)-2-methylmalate dehydratase large subunit: ACJ67_08340; 3-isopropylmalate/(R)-2-methylmalate dehydratase small subunit: ACJ67_08335.
3) (2R,3S)-3-Isopropylmalate <=> 4-Methyl-2-oxopentanoate. (2R,3S)-3-Isopropylmalate + NAD+ <=> (2S)-2-Isopropyl-3-oxosuccinate + NADH + H+ (R04426, EC 1.1.1.85). Catalysed by 3-isopropylmalate dehydrogenase: ACJ67_08330. Then: 4-Methyl-2-oxopentanoate + CO2 <=> (2S)-2-Isopropyl-3-oxosuccinate (R01652). Non-enzymatic.

Fatty acid biosynthesis, initiation (module M00082, complete in this genome):
1) Acetyl-CoA <=> Malonyl-CoA. ATP + Acetyl-CoA + HCO3- <=> ADP + Orthophosphate + Malonyl-CoA (R00742, EC 6.4.1.2). Catalysed by acetyl-CoA carboxylase, biotin carboxylase subunit: ACJ67_14100; acetyl-CoA carboxylase carboxyl transferase subunit alpha: ACJ67_07335; acetyl-CoA carboxylase carboxyl transferase subunit beta: ACJ67_08280; acetyl-CoA carboxylase biotin carboxyl carrier protein: ACJ67_14105.
2) Malonyl-CoA <=> Malonyl-[acyl-carrier protein]. Malonyl-CoA + Acyl-carrier protein <=> CoA + Malonyl-[acyl-carrier protein] (R01626, EC 2.3.1.39). Catalysed by [acyl-carrier-protein] S-malonyltransferase: ACJ67_07300.
3) From the substrate of step 1: Acetyl-CoA <=> Acetyl-[acyl-carrier protein]. Reaction R01624. No gene is listed for this step.
4) Acetyl-[acyl-carrier protein] + Malonyl-[acyl-carrier protein] <=> Acetoacetyl-[acp]. Reaction R04355 (ACJ67_06650, ACJ67_07315, ACJ67_10425), as in step 1 of module M00083.
  Alternative to steps 3-4: Acetyl-CoA + Malonyl-[acyl-carrier protein] <=> Acetoacetyl-[acp]. Acetyl-CoA + Malonyl-[acyl-carrier protein] <=> Acetoacetyl-[acp] + CoA + CO2 (R10707, EC 2.3.1.180). Catalysed by 3-oxoacyl-[acyl-carrier-protein] synthase III: ACJ67_07295.

dTDP-L-Rha biosynthesis, Glc-1P => dTDP-L-Rha (module M00793, complete in this genome):
1) D-Glucose 1-phosphate <=> dTDP-glucose. dTTP + D-Glucose 1-phosphate <=> Diphosphate + dTDP-glucose (R02328, EC 2.7.7.24). Catalysed by glucose-1-phosphate thymidylyltransferase: ACJ67_08040.
2) dTDP-glucose <=> dTDP-4-oxo-6-deoxy-D-glucose. dTDP-glucose <=> dTDP-4-oxo-6-deoxy-D-glucose + H2O (R06513, EC 4.2.1.46). Catalysed by dTDP-glucose 4,6-dehydratase: ACJ67_08050.
3) dTDP-4-oxo-6-deoxy-D-glucose <=> dTDP-4-dehydro-beta-L-rhamnose (R06514, EC 5.1.3.13). Catalysed by dTDP-4-dehydrorhamnose 3,5-epimerase: ACJ67_08035.
4) dTDP-4-dehydro-beta-L-rhamnose <=> dTDP-L-rhamnose. dTDP-L-rhamnose + NADP+ <=> dTDP-4-dehydro-beta-L-rhamnose + NADPH + H+ (R02777, EC 1.1.1.133). Catalysed by dTDP-4-dehydrorhamnose reductase: ACJ67_08045, ACJ67_08740.

Glycogen biosynthesis, glucose-1P => glycogen/starch (module M00854, complete in this genome):
1) D-Glucose 1-phosphate <=> UDP-glucose. UTP + D-Glucose 1-phosphate <=> Diphosphate + UDP-glucose (R00289, EC 2.7.7.9). Catalysed by UTP--glucose-1-phosphate uridylyltransferase: ACJ67_06490; UTP---glucose-1-phosphate uridylyltransferase: ACJ67_11440.
2) UDP-glucose <=> Amylose. Reaction R00292. No gene is listed for this step.
3) From the substrate of step 1: D-Glucose 1-phosphate <=> ADP-glucose. ATP + D-Glucose 1-phosphate <=> Diphosphate + ADP-glucose (R00948, EC 2.7.7.27). Catalysed by glucose-1-phosphate adenylyltransferase: glgC (ACJ67_07175).
4) ADP-glucose <=> Amylose. ADP-glucose + Amylose <=> ADP + Amylose (R02421, EC 2.4.1.21). Catalysed by starch synthase: ACJ67_06725.
5) Amylose <=> Starch (R02110, EC 2.4.1.18). Catalysed by 1,4-alpha-glucan branching enzyme: ACJ67_07170, ACJ67_11550.

Lipoic acid biosynthesis, plants and bacteria, octanoyl-ACP => dihydrolipoyl-E2/H (module M00881, complete in this genome):
1) Octanoyl-[acp] <=> [Lipoyl-carrier protein E2]-N6-octanoyl-L-lysine. Octanoyl-[acp] + Lipoyl-carrier protein E2 <=> [Lipoyl-carrier protein E2]-N6-octanoyl-L-lysine + Acyl-carrier protein (R12427, EC 2.3.1.181). Catalysed by lipoyl(octanoyl) transferase: ACJ67_00540.
2) [Lipoyl-carrier protein E2]-N6-octanoyl-L-lysine <=> Enzyme N6-(dihydrolipoyl)lysine. [Lipoyl-carrier protein E2]-N6-octanoyl-L-lysine + [Fe-S] cluster scaffold protein carrying a [4Fe-4S]2+ cluster + 2 S-Adenosyl-L-methionine + 2 Reduced [2Fe-2S] ferredoxin + 8 H+ <=> Enzyme N6-(dihydrolipoyl)lysine + [Fe-S] cluster scaffold protein + 2 Hydrogen sulfide + 4 Fe2+ + 2 L-Methionine + 2 5'-Deoxyadenosine + 2 Oxidized [2Fe-2S] ferredoxin (R12423, EC 2.8.1.8). Catalysed by lipoyl synthase: ACJ67_00535.
3) From the substrate of step 1: Octanoyl-[acp] <=> [Glycine cleavage system H]-N6-octanoyl-L-lysine. Octanoyl-[acp] + Glycine cleavage system H <=> [Glycine cleavage system H]-N6-octanoyl-L-lysine + Acyl-carrier protein (R12428, EC 2.3.1.181). Catalysed by lipoyl(octanoyl) transferase: ACJ67_00540.
4) [Glycine cleavage system H]-N6-octanoyl-L-lysine <=> Dihydrolipoylprotein. [Glycine cleavage system H]-N6-octanoyl-L-lysine + [Fe-S] cluster scaffold protein carrying a [4Fe-4S]2+ cluster + 2 S-Adenosyl-L-methionine + 2 Reduced [2Fe-2S] ferredoxin + 8 H+ <=> Dihydrolipoylprotein + [Fe-S] cluster scaffold protein + 2 Hydrogen sulfide + 4 Fe2+ + 2 L-Methionine + 2 5'-Deoxyadenosine + 2 Oxidized [2Fe-2S] ferredoxin (R12424, EC 2.8.1.8). Catalysed by lipoyl synthase: ACJ67_00535.

GDP-DDmanHep biosynthesis, sedoheptulose-7P => GDP-DDmanHep (module M01028, complete in this genome):
1) Sedoheptulose 7-phosphate <=> D-glycero-alpha-D-manno-Heptose 7-phosphate (R09769, EC 5.3.1.28). Catalysed by D-sedoheptulose 7-phosphate isomerase: ACJ67_08025, ACJ67_09955.
2) D-glycero-alpha-D-manno-Heptose 7-phosphate <=> D-glycero-alpha-D-manno-Heptose 1,7-bisphosphate. D-glycero-alpha-D-manno-Heptose 7-phosphate + ATP <=> D-glycero-alpha-D-manno-Heptose 1,7-bisphosphate + ADP (R09770, EC 2.7.1.168). Catalysed by D-glycero-alpha-D-manno-heptose-7-phosphate kinase: ACJ67_08030.
3) D-glycero-alpha-D-manno-Heptose 1,7-bisphosphate <=> D-glycero-alpha-D-manno-Heptose 1-phosphate. D-glycero-alpha-D-manno-Heptose 1,7-bisphosphate + H2O <=> D-glycero-alpha-D-manno-Heptose 1-phosphate + Orthophosphate (R09771, EC 3.1.3.83). Catalysed by D-glycero-D-manno-heptose 1,7-bisphosphate phosphatase: ACJ67_08015, ACJ67_11880.
4) D-glycero-alpha-D-manno-Heptose 1-phosphate <=> GDP-D-glycero-alpha-D-manno-heptose. D-glycero-alpha-D-manno-Heptose 1-phosphate + GTP <=> GDP-D-glycero-alpha-D-manno-heptose + Diphosphate (R09772, EC 2.7.7.71). Catalysed by D-glycero-alpha-D-manno-heptose 1-phosphate guanylyltransferase: ACJ67_08020.

UDP-MurNAc biosynthesis, anhMurNAc => UDP-MurNAc (module M00996, complete in this genome):
1) 1,6-Anhydro-N-acetyl-beta-muramate <=> N-Acetylmuramic acid 6-phosphate. ATP + 1,6-Anhydro-N-acetyl-beta-muramate + H2O <=> ADP + N-Acetylmuramic acid 6-phosphate (R12755, EC 2.7.1.170). Catalysed by anhydro-N-acetylmuramic acid kinase: ACJ67_13325.
2) N-Acetylmuramic acid 6-phosphate <=> N-Acetylmuramate. N-Acetylmuramic acid 6-phosphate + H2O <=> N-Acetylmuramate + Orthophosphate (R11785, EC 3.1.3.105). Catalysed by N-acetyl-D-muramate 6-phosphate phosphatase: ACJ67_07125.
3) N-Acetylmuramate <=> N-Acetylmuramic acid alpha-1-phosphate. N-Acetylmuramate + ATP <=> N-Acetylmuramic acid alpha-1-phosphate + ADP (R11024, EC 2.7.1.221). Catalysed by N-acetylmuramate 1-kinase: ACJ67_10100.
4) N-Acetylmuramic acid alpha-1-phosphate <=> UDP-N-acetylmuramate. N-Acetylmuramic acid alpha-1-phosphate + UTP <=> UDP-N-acetylmuramate + Diphosphate (R11025, EC 2.7.7.99). Catalysed by N-acetyl-alpha-D-muramate 1-phosphate uridylyltransferase: ACJ67_10095.

Proline biosynthesis, glutamate => proline (module M00015, complete in this genome):
1) L-Glutamate <=> L-Glutamyl 5-phosphate. ATP + L-Glutamate <=> ADP + L-Glutamyl 5-phosphate (R00239, EC 2.7.2.11). Catalysed by glutamate 5-kinase: ACJ67_03490.
2) L-Glutamyl 5-phosphate <=> L-Glutamate 5-semialdehyde. L-Glutamate 5-semialdehyde + Orthophosphate + NADP+ <=> L-Glutamyl 5-phosphate + NADPH + H+ (R03313, EC 1.2.1.41). Catalysed by glutamate-5-semialdehyde dehydrogenase: ACJ67_10150.
3) L-Glutamate 5-semialdehyde <=> (S)-1-Pyrroline-5-carboxylate. L-Glutamate 5-semialdehyde <=> (S)-1-Pyrroline-5-carboxylate + H2O (R03314). Non-enzymatic.
4) (S)-1-Pyrroline-5-carboxylate <=> L-Proline. L-Proline + NADP+ <=> (S)-1-Pyrroline-5-carboxylate + NADPH + H+ (R01251, EC 1.5.1.2). Catalysed by pyrroline-5-carboxylate reductase: ACJ67_05030.

UDP-Glc biosynthesis, Glc => UDP-Glc (module M00549, complete in this genome):
1) alpha-D-Glucose <=> alpha-D-Glucose 6-phosphate. ATP + alpha-D-Glucose <=> ADP + alpha-D-Glucose 6-phosphate (R01786, EC 2.7.1.2). Catalysed by glucokinase: ACJ67_07190.
2) alpha-D-Glucose 6-phosphate <=> D-Glucose 1-phosphate. D-Glucose 1-phosphate <=> alpha-D-Glucose 6-phosphate (R00959, EC 5.4.2.2). Catalysed by phosphoglucomutase: ACJ67_10680; phosphomannomutase / phosphoglucomutase: ACJ67_10660.
3) D-Glucose 1-phosphate <=> UDP-glucose. Reaction R00289 (ACJ67_06490, ACJ67_11440), as in step 1 of module M00854.

Assimilatory nitrate reduction, nitrate => ammonia (module M00531, complete in this genome):
1) Nitrate <=> Nitrite. Nitrite + Acceptor + H2O <=> Nitrate + Reduced acceptor (R00798, EC 1.7.99.-). Catalysed by assimilatory nitrate reductase catalytic subunit: ACJ67_10365.
2) Nitrite <=> Ammonia. Ammonia + 3 NAD+ + 2 H2O <=> Nitrite + 3 NADH + 3 H+ (R00787, EC 1.7.1.15, 1.7.1.4). Catalysed by nitrite reductase (NADH) large subunit: ACJ67_10370; nitrite reductase (NADH) small subunit: ACJ67_10375; nitrite reductase [NAD(P)H] small subunit: ACJ67_10360; nitrite reductase [NAD(P)H] large subunit: ACJ67_10345. Alternatively: Ammonia + 3 NADP+ + 2 H2O <=> Nitrite + 3 NADPH + 3 H+ (R00789, EC 1.7.1.4). Catalysed by nitrite reductase [NAD(P)H] small subunit: ACJ67_10360; nitrite reductase [NAD(P)H] large subunit: ACJ67_10345.

Pentose phosphate pathway, archaea, fructose-6P => ribose-5P (module M00580, complete in this genome):
1) D-Fructose 6-phosphate <=> D-arabino-Hex-3-ulose 6-phosphate. D-arabino-Hex-3-ulose 6-phosphate <=> D-Fructose 6-phosphate (R05339, EC 5.3.1.27). Catalysed by 6-phospho-3-hexuloisomerase: ACJ67_07425.
2) D-arabino-Hex-3-ulose 6-phosphate <=> D-Ribulose 5-phosphate. D-Ribulose 5-phosphate + Formaldehyde <=> D-arabino-Hex-3-ulose 6-phosphate (R05338, EC 4.1.2.43). Catalysed by 3-hexulose-6-phosphate synthase: ACJ67_02420, ACJ67_07420.
3) D-Ribulose 5-phosphate <=> D-Ribose 5-phosphate. Reaction R01056 (ACJ67_09670, ACJ67_13650), as in step 5 of module M00004.

Phosphatidylethanolamine (PE) biosynthesis, PA => PS => PE (module M00093, complete in this genome):
1) Phosphatidate <=> CDP-diacylglycerol. CTP + Phosphatidate <=> Diphosphate + CDP-diacylglycerol (R01799, EC 2.7.7.41). Catalysed by phosphatidate cytidylyltransferase: ACJ67_05855.
2) CDP-diacylglycerol <=> Phosphatidylserine. CDP-diacylglycerol + L-Serine <=> CMP + Phosphatidylserine (R01800, EC 2.7.8.8). Catalysed by CDP-diacylglycerol---serine O-phosphatidyltransferase: ACJ67_03355.
3) Phosphatidylserine <=> Phosphatidylethanolamine. Phosphatidylserine <=> Phosphatidylethanolamine + CO2 (R02055, EC 4.1.1.65). Catalysed by phosphatidylserine decarboxylase: ACJ67_12285.

Arginine biosynthesis, ornithine => arginine (module M00844, complete in this genome):
1) Carbamoyl phosphate + L-Ornithine <=> L-Citrulline. Carbamoyl phosphate + L-Ornithine <=> Orthophosphate + L-Citrulline (R01398, EC 2.1.3.3). Catalysed by ornithine carbamoyltransferase: ACJ67_08360.
2) L-Citrulline + L-Aspartate <=> N-(L-Arginino)succinate. ATP + L-Citrulline + L-Aspartate <=> AMP + Diphosphate + N-(L-Arginino)succinate (R01954, EC 6.3.4.5). Catalysed by argininosuccinate synthase: ACJ67_08355.
3) N-(L-Arginino)succinate <=> L-Arginine + Fumarate. N-(L-Arginino)succinate <=> Fumarate + L-Arginine (R01086, EC 4.3.2.1). Catalysed by argininosuccinate lyase: ACJ67_00390.

Glutathione biosynthesis, glutamate => glutathione (module M00118, complete in this genome):
1) L-Glutamate <=> gamma-L-Glutamyl-L-cysteine. ATP + L-Glutamate + L-Cysteine <=> ADP + Orthophosphate + gamma-L-Glutamyl-L-cysteine (R00894, EC 6.3.2.2). Catalysed by glutamate---cysteine ligase: ACJ67_00530.
2) gamma-L-Glutamyl-L-cysteine <=> Glutathione. ATP + gamma-L-Glutamyl-L-cysteine + Glycine <=> ADP + Orthophosphate + Glutathione (R00497, EC 6.3.2.3). Catalysed by glutathione synthase: ACJ67_00525.

Citrate cycle (TCA cycle, Krebs cycle) (module M00009, partly present):
1) Acetyl-CoA + Oxaloacetate <=> Citrate. Reaction R00351 (gltA, ACJ67_09165), as in step 1 of module M00010.
2) Citrate <=> Isocitrate. Reaction R01325 (ACJ67_09080), as in step 2 of module M00010. Then: Reaction R01900 (ACJ67_09080), as in step 2 of module M00010. Alternatively: Reaction R01324 (ACJ67_09080), as in step 2 of module M00010.
3) Isocitrate <=> 2-Oxoglutarate. Reaction R01899 (ACJ67_10035), as in step 3 of module M00010. Then: Reaction R00268 (ACJ67_10035), as in step 3 of module M00010. Alternatively: Reaction R00267 (ACJ67_10035), as in step 3 of module M00010.
4) 2-Oxoglutarate + Enzyme N6-(lipoyl)lysine => [Dihydrolipoyllysine-residue succinyltransferase] S-succinyldihydrolipoyllysine. Reaction R00621 then R03316 or R01700. No gene is listed for this step.
5) [Dihydrolipoyllysine-residue succinyltransferase] S-succinyldihydrolipoyllysine => Succinyl-CoA + Enzyme N6-(dihydrolipoyl)lysine. Reaction R02570. No gene is listed for this step.
6) Enzyme N6-(dihydrolipoyl)lysine <=> Enzyme N6-(lipoyl)lysine. Enzyme N6-(dihydrolipoyl)lysine + NAD+ <=> Enzyme N6-(lipoyl)lysine + NADH + H+ (R07618, EC 1.8.1.4). Catalysed by dihydrolipoyl dehydrogenase: ACJ67_09785.
7) Succinyl-CoA <=> Succinate. ATP + Succinate + CoA <=> ADP + Orthophosphate + Succinyl-CoA (R00405, EC 6.2.1.5). Catalysed by succinyl-CoA synthetase alpha subunit: ACJ67_04665; succinyl-CoA synthetase beta subunit: sucC (ACJ67_04670).
8) Succinate <=> Fumarate. Reaction R02164 (ACJ67_09120, sdhB, ACJ67_09130, ACJ67_09125), as in step 6 of module M00982.
9) Fumarate <=> (S)-Malate. Reaction R01082 (ACJ67_09090), as in step 7 of module M00982.
10) (S)-Malate <=> Oxaloacetate. Reaction R00361 (ACJ67_08375), as in step 8 of module M00982.

Reductive pentose phosphate cycle (Calvin cycle) (module M00165, partly present):
1) CO2 + D-Ribulose 1,5-bisphosphate <=> 3-Phospho-D-glycerate. Reaction R00024. No gene is listed for this step.
2) 3-Phospho-D-glycerate <=> 3-Phospho-D-glyceroyl phosphate. ATP + 3-Phospho-D-glycerate <=> ADP + 3-Phospho-D-glyceroyl phosphate (R01512, EC 2.7.2.3). Catalysed by phosphoglycerate kinase: ACJ67_03175.
3) 3-Phospho-D-glyceroyl phosphate <=> D-Glyceraldehyde 3-phosphate. D-Glyceraldehyde 3-phosphate + Orthophosphate + NAD+ <=> 3-Phospho-D-glyceroyl phosphate + NADH + H+ (R01061, EC 1.2.1.12). Catalysed by glyceraldehyde 3-phosphate dehydrogenase (phosphorylating): ACJ67_03170, ACJ67_03185.
4) D-Glyceraldehyde 3-phosphate <=> Glycerone phosphate (R01015, EC 5.3.1.1). Catalysed by triosephosphate isomerase (TIM): ACJ67_05535, ACJ67_11130, ACJ67_11285.
5) D-Glyceraldehyde 3-phosphate + Glycerone phosphate <=> D-Fructose 1,6-bisphosphate. D-Fructose 1,6-bisphosphate <=> Glycerone phosphate + D-Glyceraldehyde 3-phosphate (R01068, EC 4.1.2.13). Catalysed by fructose-bisphosphate aldolase, class II: ACJ67_11135.
6) D-Fructose 1,6-bisphosphate <=> D-Fructose 6-phosphate. D-Fructose 1,6-bisphosphate + H2O <=> D-Fructose 6-phosphate + Orthophosphate (R00762, EC 3.1.3.11). Catalysed by fructose-1,6-bisphosphatase I: ACJ67_11140.
7) D-Fructose 6-phosphate + D-Glyceraldehyde 3-phosphate <=> D-Erythrose 4-phosphate + D-Xylulose 5-phosphate. Reaction R01067 (ACJ67_12355), as in step 8 of module M00004.
8) D-Erythrose 4-phosphate + Glycerone phosphate <=> Sedoheptulose 1,7-bisphosphate. Sedoheptulose 1,7-bisphosphate <=> Glycerone phosphate + D-Erythrose 4-phosphate (R01829, EC 4.1.2.13). Catalysed by fructose-bisphosphate aldolase, class II: ACJ67_11135.
9) From the product of step 7: D-Erythrose 4-phosphate + D-Fructose 6-phosphate <=> Sedoheptulose 7-phosphate + D-Glyceraldehyde 3-phosphate. Reaction R08575 (ACJ67_07415), as in step 7 of module M00004.
10) From the product of step 8: Sedoheptulose 1,7-bisphosphate <=> Sedoheptulose 7-phosphate. Reaction R01845. No gene is listed for this step.
11) Sedoheptulose 7-phosphate + D-Glyceraldehyde 3-phosphate <=> D-Ribose 5-phosphate + D-Xylulose 5-phosphate. Reaction R01641 (ACJ67_12355), as in step 6 of module M00004.
12) D-Ribose 5-phosphate <=> D-Ribulose 5-phosphate. Reaction R01056 (ACJ67_09670, ACJ67_13650), as in step 5 of module M00004.
13) From the product of step 11: D-Xylulose 5-phosphate <=> D-Ribulose 5-phosphate. Reaction R01529 (ACJ67_14195), as in step 4 of module M00004.
14) D-Ribulose 5-phosphate <=> D-Ribulose 1,5-bisphosphate. Reaction R01523. No gene is listed for this step.

KDO2-lipid A biosynthesis, Raetz pathway, LpxL-LpxM type (module M00060, partly present):
1) UDP-N-acetyl-alpha-D-glucosamine <=> UDP-3-O-(3-hydroxytetradecanoyl)-N-acetylglucosamine. (3R)-3-Hydroxytetradecanoyl-[acyl-carrier protein] + UDP-N-acetyl-alpha-D-glucosamine <=> Acyl-carrier protein + UDP-3-O-(3-hydroxytetradecanoyl)-N-acetylglucosamine (R04567, EC 2.3.1.129). Catalysed by UDP-N-acetylglucosamine acyltransferase: ACJ67_05890.
2) UDP-3-O-(3-hydroxytetradecanoyl)-N-acetylglucosamine <=> UDP-3-O-(3-hydroxytetradecanoyl)-D-glucosamine. UDP-3-O-(3-hydroxytetradecanoyl)-N-acetylglucosamine + H2O <=> UDP-3-O-(3-hydroxytetradecanoyl)-D-glucosamine + Acetate (R04587, EC 3.5.1.108). Catalysed by UDP-3-O-[3-hydroxymyristoyl] N-acetylglucosamine deacetylase: ACJ67_12475.
3) UDP-3-O-(3-hydroxytetradecanoyl)-D-glucosamine <=> UDP-2,3-bis(3-hydroxytetradecanoyl)glucosamine. UDP-3-O-(3-hydroxytetradecanoyl)-D-glucosamine + (3R)-3-Hydroxytetradecanoyl-[acyl-carrier protein] <=> UDP-2,3-bis(3-hydroxytetradecanoyl)glucosamine + Acyl-carrier protein (R04550, EC 2.3.1.191). Catalysed by UDP-3-O-[3-hydroxymyristoyl] glucosamine N-acyltransferase: ACJ67_05880.
4) UDP-2,3-bis(3-hydroxytetradecanoyl)glucosamine <=> Lipid X. UDP-2,3-bis(3-hydroxytetradecanoyl)glucosamine + H2O <=> UMP + Lipid X (R04549, EC 3.6.1.54). Catalysed by UDP-2,3-diacylglucosamine hydrolase: ACJ67_11960.
5) UDP-2,3-bis(3-hydroxytetradecanoyl)glucosamine + Lipid X <=> Lipid A disaccharide. UDP-2,3-bis(3-hydroxytetradecanoyl)glucosamine + Lipid X <=> UDP + Lipid A disaccharide (R04606, EC 2.4.1.182). Catalysed by lipid-A-disaccharide synthase: ACJ67_05895.
6) Lipid A disaccharide <=> 2,3,2'3'-Tetrakis(3-hydroxytetradecanoyl)-D-glucosaminyl-1,6-beta-D-glucosamine 1,4'-bisphosphate. ATP + Lipid A disaccharide <=> ADP + 2,3,2'3'-Tetrakis(3-hydroxytetradecanoyl)-D-glucosaminyl-1,6-beta-D-glucosamine 1,4'-bisphosphate (R04657, EC 2.7.1.130). Catalysed by tetraacyldisaccharide 4'-kinase: ACJ67_04625.
7) 2,3,2'3'-Tetrakis(3-hydroxytetradecanoyl)-D-glucosaminyl-1,6-beta-D-glucosamine 1,4'-bisphosphate <=> 3-Deoxy-D-manno-octulosonyl-lipid IV(A). 2,3,2'3'-Tetrakis(3-hydroxytetradecanoyl)-D-glucosaminyl-1,6-beta-D-glucosamine 1,4'-bisphosphate + CMP-3-deoxy-D-manno-octulosonate <=> 3-Deoxy-D-manno-octulosonyl-lipid IV(A) + CMP (R04658, EC 2.4.99.12). Catalysed by 3-deoxy-D-manno-octulosonic-acid transferase: ACJ67_01205.
8) 3-Deoxy-D-manno-octulosonyl-lipid IV(A) <=> KDO2-lipid IVA. 3-Deoxy-D-manno-octulosonyl-lipid IV(A) + CMP-3-deoxy-D-manno-octulosonate <=> KDO2-lipid IVA + CMP (R05074, EC 2.4.99.13). Catalysed by 3-deoxy-D-manno-octulosonic-acid transferase: ACJ67_01205.
9) KDO2-lipid IVA <=> Lauroyl-KDO2-lipid IV(A). Dodecanoyl-[acyl-carrier protein] + KDO2-lipid IVA <=> Lauroyl-KDO2-lipid IV(A) + Acyl-carrier protein (R05146, EC 2.3.1.241). Catalysed by Kdo2-lipid IVA lauroyltransferase/acyltransferase: ACJ67_10020.
10) Lauroyl-KDO2-lipid IV(A) <=> KDO2-lipid A. Reaction R05075. No gene is listed for this step.

Methionine biosynthesis, aspartate => homoserine => methionine (module M00017, partly present):
1) L-Aspartate <=> 4-Phospho-L-aspartate. Reaction R00480 (ACJ67_04955), as in step 1 of module M00016.
2) 4-Phospho-L-aspartate <=> L-Aspartate 4-semialdehyde. Reaction R02291 (ACJ67_08310), as in step 2 of module M00016.
3) L-Aspartate 4-semialdehyde <=> L-Homoserine. Reaction R01773 (ACJ67_06675), as in step 3 of module M00018. Alternatively: Reaction R01775 (ACJ67_06675), as in step 3 of module M00018.
4) L-Homoserine <=> O-Succinyl-L-homoserine. Succinyl-CoA + L-Homoserine <=> CoA + O-Succinyl-L-homoserine (R01777, EC 2.3.1.46). Catalysed by homoserine O-acetyltransferase/O-succinyltransferase: metX (ACJ67_14165).
5) O-Succinyl-L-homoserine <=> L-Cystathionine. Reaction R03260. No gene is listed for this step.
6) From the product of step 3: L-Homoserine <=> O-Phospho-L-homoserine. Reaction R01771 (ACJ67_02940), as in step 4 of module M00018.
7) O-Phospho-L-homoserine <=> L-Cystathionine. Reaction R13363. No gene is listed for this step.
8) L-Cystathionine <=> L-Homocysteine. L-Cystathionine + H2O <=> L-Homocysteine + Ammonia + Pyruvate (R01286, EC 4.4.1.13). Catalysed by cysteine-S-conjugate beta-lyase: ACJ67_01395.
9) L-Homocysteine <=> L-Methionine. 5-Methyltetrahydrofolate + L-Homocysteine <=> Tetrahydrofolate + L-Methionine (R00946, EC 2.1.1.13). Catalysed by 5-methyltetrahydrofolate--homocysteine methyltransferase: ACJ67_01190. Alternatively: 5-Methyltetrahydropteroyltri-L-glutamate + L-Homocysteine <=> Tetrahydropteroyltri-L-glutamate + L-Methionine (R04405, EC 2.1.1.14). Catalysed by 5-methyltetrahydropteroyltriglutamate--homocysteine methyltransferase: ACJ67_10245.

Reductive citrate cycle (Arnon-Buchanan cycle) (module M00173, partly present):
1) Acetyl-CoA <=> Pyruvate. Reaction R01196 or R10866. No gene is listed for this step.
2) Pyruvate <=> Phosphoenolpyruvate. ATP + Pyruvate + H2O <=> AMP + Phosphoenolpyruvate + Orthophosphate (R00199, EC 2.7.9.2). Catalysed by pyruvate, water dikinase: ACJ67_08190.
3) Phosphoenolpyruvate <=> Oxaloacetate. Orthophosphate + Oxaloacetate <=> H2O + Phosphoenolpyruvate + CO2 (R00345, EC 4.1.1.31). Catalysed by phosphoenolpyruvate carboxylase: ACJ67_04585.
  Alternative to steps 2-3: Pyruvate <=> Oxaloacetate. ATP + Pyruvate + HCO3- <=> ADP + Orthophosphate + Oxaloacetate (R00344, EC 6.4.1.1). Catalysed by pyruvate carboxylase subunit A: ACJ67_07275; pyruvate carboxylase subunit B: ACJ67_07270.
4) Oxaloacetate <=> (S)-Malate. Reaction R00342. No gene is listed for this step.
5) (S)-Malate <=> Fumarate. Reaction R01082 (ACJ67_09090), as in step 7 of module M00982.
6) Fumarate <=> Succinate. Reaction R02164 (ACJ67_09120, sdhB, ACJ67_09130, ACJ67_09125), as in step 6 of module M00982.
7) Succinate <=> Succinyl-CoA. Reaction R00405 (ACJ67_04665, sucC), as in step 7 of module M00009.
8) Succinyl-CoA <=> 2-Oxoglutarate. Reaction R01197. No gene is listed for this step.
9) 2-Oxoglutarate <=> Isocitrate. Reaction R00267 (ACJ67_10035), as in step 3 of module M00010.
10) Isocitrate <=> cis-Aconitate. Reaction R01900 (ACJ67_09080), as in step 2 of module M00010.
11) cis-Aconitate <=> Citrate. Reaction R01325 (ACJ67_09080), as in step 2 of module M00010.
12) Citrate <=> (3S)-Citryl-CoA. Reaction R01322. No gene is listed for this step.
13) (3S)-Citryl-CoA <=> Oxaloacetate + Acetyl-CoA. Reaction R00354. No gene is listed for this step.

Riboflavin biosynthesis, plants and bacteria, GTP => riboflavin/FMN/FAD (module M00125, partly present):
1) GTP <=> 2,5-Diamino-6-(5-phospho-D-ribosylamino)pyrimidin-4(3H)-one. GTP + 4 H2O <=> Formate + 2,5-Diamino-6-(5-phospho-D-ribosylamino)pyrimidin-4(3H)-one + 2 Orthophosphate (R00425, EC 3.5.4.25). Catalysed by GTP cyclohydrolase II: ACJ67_09400, ACJ67_13820; 3,4-dihydroxy 2-butanone 4-phosphate synthase / GTP cyclohydrolase II: ACJ67_05075.
2) 2,5-Diamino-6-(5-phospho-D-ribosylamino)pyrimidin-4(3H)-one <=> 5-Amino-6-(5'-phosphoribosylamino)uracil. 2,5-Diamino-6-(5-phospho-D-ribosylamino)pyrimidin-4(3H)-one + H2O <=> 5-Amino-6-(5'-phosphoribosylamino)uracil + Ammonia (R03459, EC 3.5.4.26). Catalysed by diaminohydroxyphosphoribosylaminopyrimidine deaminase / 5-amino-6-(5-phosphoribosylamino)uracil reductase: ACJ67_10620.
3) 5-Amino-6-(5'-phosphoribosylamino)uracil <=> 5-Amino-6-(5'-phospho-D-ribitylamino)uracil. 5-Amino-6-(5'-phospho-D-ribitylamino)uracil + NADP+ <=> 5-Amino-6-(5'-phosphoribosylamino)uracil + NADPH + H+ (R03458, EC 1.1.1.193). Catalysed by diaminohydroxyphosphoribosylaminopyrimidine deaminase / 5-amino-6-(5-phosphoribosylamino)uracil reductase: ACJ67_10620.
4) 5-Amino-6-(5'-phospho-D-ribitylamino)uracil <=> 5-Amino-6-(1-D-ribitylamino)uracil. Reaction R07280. No gene is listed for this step.
5) New starting compound: D-Ribulose 5-phosphate <=> L-3,4-Dihydroxybutan-2-one 4-phosphate. D-Ribulose 5-phosphate <=> L-3,4-Dihydroxybutan-2-one 4-phosphate + Formate (R07281, EC 4.1.99.12). Catalysed by 3,4-dihydroxy 2-butanone 4-phosphate synthase / GTP cyclohydrolase II: ACJ67_05075.
6) 5-Amino-6-(1-D-ribitylamino)uracil + L-3,4-Dihydroxybutan-2-one 4-phosphate <=> 6,7-Dimethyl-8-(D-ribityl)lumazine. 5-Amino-6-(1-D-ribitylamino)uracil + L-3,4-Dihydroxybutan-2-one 4-phosphate <=> 6,7-Dimethyl-8-(D-ribityl)lumazine + 2 H2O + Orthophosphate (R04457, EC 2.5.1.78). Catalysed by 6,7-dimethyl-8-ribityllumazine synthase: ACJ67_11950.
7) 6,7-Dimethyl-8-(D-ribityl)lumazine <=> Riboflavin. 2 6,7-Dimethyl-8-(D-ribityl)lumazine <=> Riboflavin + 5-Amino-6-(1-D-ribitylamino)uracil (R00066, EC 2.5.1.9). Catalysed by riboflavin synthase: ACJ67_05080.
8) Riboflavin <=> FMN. ATP + Riboflavin <=> ADP + FMN (R00549, EC 2.7.1.26). Catalysed by riboflavin kinase / FMN adenylyltransferase: ACJ67_03520.
9) FMN <=> FAD. ATP + FMN <=> Diphosphate + FAD (R00161, EC 2.7.7.2). Catalysed by riboflavin kinase / FMN adenylyltransferase: ACJ67_03520.

Glycolysis (Embden-Meyerhof pathway), glucose => pyruvate (module M00001, partly present):
1) alpha-D-Glucose <=> alpha-D-Glucose 6-phosphate. Reaction R01786 (ACJ67_07190), as in step 1 of module M00549.
2) alpha-D-Glucose 6-phosphate <=> D-Fructose 6-phosphate. Reaction R13199 (pgi), as in step 9 of module M00004.
3) D-Fructose 6-phosphate <=> D-Fructose 1,6-bisphosphate. Reaction R00756 or R05805. No gene is listed for this step.
4) D-Fructose 1,6-bisphosphate <=> Glycerone phosphate + D-Glyceraldehyde 3-phosphate. Reaction R01068 (ACJ67_11135), as in step 5 of module M00165.
5) Glycerone phosphate <=> D-Glyceraldehyde 3-phosphate. Reaction R01015 (ACJ67_05535, ACJ67_11130, ACJ67_11285), as in step 4 of module M00165.
6) D-Glyceraldehyde 3-phosphate <=> 3-Phospho-D-glyceroyl phosphate. Reaction R01061 (ACJ67_03170, ACJ67_03185), as in step 3 of module M00165.
7) 3-Phospho-D-glyceroyl phosphate <=> 3-Phospho-D-glycerate. Reaction R01512 (ACJ67_03175), as in step 2 of module M00165.
8) 3-Phospho-D-glycerate <=> 2-Phospho-D-glycerate. 2-Phospho-D-glycerate <=> 3-Phospho-D-glycerate (R01518, EC 5.4.2.12). Catalysed by 2,3-bisphosphoglycerate-independent phosphoglycerate mutase: ACJ67_03630.
9) 2-Phospho-D-glycerate <=> Phosphoenolpyruvate. 2-Phospho-D-glycerate <=> Phosphoenolpyruvate + H2O (R00658, EC 4.2.1.11). Catalysed by enolase 1/2/3: eno (ACJ67_06590).
10) Phosphoenolpyruvate <=> Pyruvate. Reaction R00200. No gene is listed for this step.

Ubiquinone biosynthesis, prokaryotes, chorismate (+ polyprenyl-PP) => ubiquinol (module M00117, partly present):
1) Chorismate <=> 4-Hydroxybenzoate. 4-Hydroxybenzoate + Pyruvate <=> Chorismate (R01302, EC 4.1.3.40). Catalysed by chorismate lyase: ACJ67_13405.
2) 4-Hydroxybenzoate + all-trans-Polyprenyl diphosphate <=> 4-Hydroxy-3-polyprenylbenzoate. all-trans-Polyprenyl diphosphate + 4-Hydroxybenzoate <=> 4-Hydroxy-3-polyprenylbenzoate + Diphosphate (R05000, EC 2.5.1.39). Catalysed by 4-hydroxybenzoate polyprenyltransferase: ACJ67_13400.
3) 4-Hydroxy-3-polyprenylbenzoate <=> 2-Polyprenylphenol. Reaction R04985. No gene is listed for this step.
4) 2-Polyprenylphenol <=> 2-Polyprenyl-6-hydroxyphenol. 2-Polyprenylphenol + NADPH + H+ + Oxygen <=> 2-Polyprenyl-6-hydroxyphenol + NADP+ + H2O (R08768, EC 1.14.13.240). Catalysed by 2-polyprenylphenol 6-hydroxylase: ACJ67_10060.
5) 2-Polyprenyl-6-hydroxyphenol <=> 2-Polyprenyl-6-methoxyphenol. 2-Polyprenyl-6-hydroxyphenol + S-Adenosyl-L-methionine <=> 2-Polyprenyl-6-methoxyphenol + S-Adenosyl-L-homocysteine (R08769, EC 2.1.1.222). Catalysed by 2-polyprenyl-6-hydroxyphenyl methylase / 3-demethylubiquinone-9 3-methyltransferase: ACJ67_07120.
6) 2-Polyprenyl-6-methoxyphenol <=> 2-Methoxy-6-all-trans-polyprenyl-1,4-benzoquinol. 2-Polyprenyl-6-methoxyphenol + Oxygen <=> 2-Methoxy-6-all-trans-polyprenyl-1,4-benzoquinol + H2O (R12658, EC 1.14.13.-). Catalysed by 2-octaprenyl-6-methoxyphenol hydroxylase: ACJ67_10065.
